A KEGG organism pathway
Organism: Salmonella enterica subsp. enterica serovar Paratyphi A AKU12601 (Prokaryotes > Bacteria > Enterobacteria > Salmonella)
The steps and any description are KEGG's general ones. This genome's genes are matched to them by orthology.

[Reactions]
2,5-Dichloro-carboxymethylenebut-2-en-4-olide => 2,5-Dichloro-4-oxohex-2-enedioate. 2,5-Dichloro-carboxymethylenebut-2-en-4-olide + H2O <=> 2,5-Dichloro-4-oxohex-2-enedioate (R06835, EC 3.1.1.45). Catalysed by carboxymethylenebutenolidase: SSPA3546.
cis-2-Chloro-4-carboxymethylenebut-2-en-1,4-olide => 2-Chloromaleylacetate. cis-2-Chloro-4-carboxymethylenebut-2-en-1,4-olide + H2O <=> 2-Chloromaleylacetate (R05511, EC 3.1.1.45). Catalysed by carboxymethylenebutenolidase: SSPA3546.
trans-4-Carboxymethylenebut-2-en-4-olide => 2-Maleylacetate. trans-4-Carboxymethylenebut-2-en-4-olide + H2O <=> 2-Maleylacetate (R06838, EC 3.1.1.45). Catalysed by carboxymethylenebutenolidase: SSPA3546.
cis-4-Carboxymethylenebut-2-en-4-olide => 2-Maleylacetate. cis-4-Carboxymethylenebut-2-en-4-olide + H2O <=> 2-Maleylacetate (R03893, EC 3.1.1.45). Catalysed by carboxymethylenebutenolidase: SSPA3546.
Protoanemonin => cis-Acetylacrylate. Protoanemonin + H2O <=> cis-Acetylacrylate (R05510, EC 3.1.1.45). Catalysed by carboxymethylenebutenolidase: SSPA3546.
2,3,5-Trichlorodienelactone => 2,3,5-Trichloromaleylacetate. 2,3,5-Trichlorodienelactone + H2O <=> 2,3,5-Trichloromaleylacetate (R09136, EC 3.1.1.45). Catalysed by carboxymethylenebutenolidase: SSPA3546.

This pathway is Chlorocyclohexane and chlorobenzene degradation - Salmonella enterica subsp. enterica serovar Paratyphi A AKU12601.
KEGG pathway sek00361
Class: Metabolism > Xenobiotics biodegradation and metabolism
